Glycolysis/gluconeogenesis in Clostridioides difficile M68
Subsystem of AGORA2 Clostridioides difficile M68, a genome-scale metabolic model of Clostridioides difficile M68, version 2.01. It holds 40 reactions and 73 genes.

1. 6-phospho-beta-glucosidase, EC 3.2.1.86
   H2O + Salicin 6-phosphate => 2-(Hydroxymethyl)phenol + D-Glucose 6-phosphate  (cytosol)
   Genes: CDM68_RS02095 or CDM68_RS15855 or WP_003427356.1 or CDM68_RS15795 or WP_003427369.1 or CDM68_RS15735 or WP_003427782.1 or CDM68_RS15640 or CDM68_RS15825 or CDM68_RS04440 or CDM68_RS15555 or WP_003426752.1 or WP_003427277.1 or WP_004453653.1 or CDM68_RS14845

2. alpha-D-Glucose 6-phosphate ketol-isomerase, EC 5.3.1.9
   D-Glucose 6-phosphate <=> beta-D-glucose 6-phosphate  (cytosol)
   Genes: WP_021388288.1 or CDM68_RS17005

3. beta-D-Glucose 6-phosphate ketol-isomerase, EC 5.3.1.9
   beta-D-glucose 6-phosphate <=> D-Fructose 6-phosphate  (cytosol)
   Genes: WP_021388288.1 or CDM68_RS17005

4. Phosphofructokinase, EC 2.7.1.11
   ATP + D-Fructose 6-phosphate => ADP + D-Fructose 1,6-bisphosphate + H+  (cytosol)
   Genes: 699037.5.3596_22.peg

5. Fructose-Bisphosphate Aldolase, EC 4.1.2.13
   D-Fructose 1,6-bisphosphate <=> Dihydroxyacetone phosphate + Glyceraldehyde 3-phosphate  (cytosol)
   Genes: 699037.5.3253_5.peg or 699037.5.458_5.peg

6. Triose-Phosphate Isomerase, EC 5.3.1.1
   Dihydroxyacetone phosphate <=> Glyceraldehyde 3-phosphate  (cytosol)
   Genes: 699037.5.3372_45.peg

7. glyceraldehyde-3-phosphate dehydrogenase (NADP+) irreversible
   Glyceraldehyde 3-phosphate + H2O + NADP+ => 3-Phospho-D-glycerate + 2 H+ + NADPH  (cytosol)
   Genes: CDM68_RS03115

8. Phosphoglycerate Kinase, EC 2.7.2.3
   3-Phospho-D-glycerate + ATP <=> 3-Phospho-D-glyceroyl phosphate + ADP  (cytosol)
   Genes: 699037.5.3373_30.peg

9. Diphosphoglyceromutase, EC 5.4.2.4
   3-Phospho-D-glyceroyl phosphate <=> 2,3-bisphosphonato-D-glycerate(5-) + H+  (cytosol)
   Genes: CDM68_RS14315 or CDM68_RS08305

10. Glyceraldehyde-3-Phosphate Dehydrogenase, EC 1.2.1.12, 1.2.1.59
   Glyceraldehyde 3-phosphate + NAD+ + phosphate <=> 3-Phospho-D-glyceroyl phosphate + H+ + NADH  (cytosol)
   Genes: 699037.5.1918_11.peg

11. D-Glyceraldehyde-3-phosphate:NADP+ oxidoreductase(phosphorylating), EC 1.2.1.13, 1.2.1.59
   Glyceraldehyde 3-phosphate + NADP+ + phosphate <=> 3-Phospho-D-glyceroyl phosphate + H+ + NADPH  (cytosol)
   Genes: 699037.5.652_12.peg

12. Phosphoglycerate Mutase, EC 5.4.2.1, 5.4.2.11, 5.4.2.12
   D-Glycerate 2-phosphate <=> 3-Phospho-D-glycerate  (cytosol)
   Genes: 699037.5.3371_34.peg

13. Fructose-Bisphosphatase, EC 3.1.3.11
   D-Fructose 1,6-bisphosphate + H2O => D-Fructose 6-phosphate + phosphate  (cytosol)
   Genes: 699037.5.1216_9.peg

14. Pyrophosphate--fructose 6-phosphate 1-phosphotransferase, beta subunit (EC 2.7.1.90)
   D-Fructose 6-phosphate + Diphosphate => D-Fructose 1,6-bisphosphate + H+ + phosphate  (cytosol)
   Genes: 699037.5.3224_26.peg

15. Glucose-6-Phosphate Isomerase, EC 5.3.1.9
   D-Glucose 6-phosphate <=> D-Fructose 6-phosphate  (cytosol)
   Genes: 699037.5.3497_27.peg

16. phosphoglucomutase, EC 5.4.2.2
   beta D-Glucose 1-phosphate <=> beta-D-glucose 6-phosphate  (cytosol)
   Genes: (WP_003430507.1 or CDM68_RS15815 or CDM68_RS11250 or WP_003427364.1) or (WP_003427364.1 or CDM68_RS11250 or WP_003430507.1 or CDM68_RS15815)

17. Phosphoglucomutase, EC 5.4.2.2, 5.4.2.5, 5.4.2.8
   D-Glucose 1-phosphate <=> D-Glucose 6-phosphate  (cytosol)
   Genes: (WP_003430697.1 or WP_003426512.1 or WP_021393310.1) or (CDM68_RS11250 or WP_003427364.1 or WP_003430507.1 or CDM68_RS15815)

18. Salicin 6 phosphate glucohydrolase, EC 3.2.1.86
   H2O + Salicin 6-phosphate => 2-(Hydroxymethyl)phenol + beta-D-glucose 6-phosphate  (cytosol)
   Genes: (WP_003427277.1 or WP_003426752.1 or CDM68_RS15555 or CDM68_RS04440 or CDM68_RS15825 or CDM68_RS15640 or CDM68_RS14845 or WP_004453653.1 or CDM68_RS15855 or CDM68_RS02095 or WP_003427782.1 or WP_003427369.1 or CDM68_RS15735 or WP_003427356.1 or CDM68_RS15795) or (CDM68_RS02095 or CDM68_RS15855 or CDM68_RS15795 or WP_003427356.1 or CDM68_RS15735 or WP_003427369.1 or WP_003427782.1 or CDM68_RS15640 or CDM68_RS15825 or CDM68_RS04440 or CDM68_RS15555 or WP_003426752.1 or WP_003427277.1 or WP_004453653.1 or CDM68_RS14845)

19. Arbutin 6-phosphate glucohydrolase, EC 3.2.1.86
   Arbutin 6-phosphate + H2O => D-Glucose 6-phosphate + Hydroquinone  (cytosol)
   Genes: WP_003427369.1 or CDM68_RS15735 or WP_003427356.1 or CDM68_RS15795 or WP_003427782.1 or CDM68_RS02095 or CDM68_RS15855 or CDM68_RS14845 or WP_004453653.1 or CDM68_RS04440 or CDM68_RS15825 or CDM68_RS15640 or WP_003426752.1 or WP_003427277.1 or CDM68_RS15555

20. Arbutin 6-phosphate glucohydrolase, EC 3.2.1.86
   Arbutin 6-phosphate + H2O => beta-D-glucose 6-phosphate + Hydroquinone  (cytosol)
   Genes: (CDM68_RS15555 or WP_003426752.1 or WP_003427277.1 or CDM68_RS15825 or CDM68_RS15640 or CDM68_RS04440 or WP_004453653.1 or CDM68_RS14845 or CDM68_RS15855 or CDM68_RS02095 or WP_003427782.1 or CDM68_RS15795 or WP_003427356.1 or WP_003427369.1 or CDM68_RS15735) or (WP_004453653.1 or CDM68_RS14845 or CDM68_RS15825 or CDM68_RS15640 or CDM68_RS04440 or CDM68_RS15555 or WP_003427277.1 or WP_003426752.1 or WP_003427356.1 or CDM68_RS15795 or CDM68_RS15735 or WP_003427369.1 or WP_003427782.1 or CDM68_RS02095 or CDM68_RS15855)

21. alpha-D-Hexose 1-phosphate 1,6-phosphomutase
   alpha-D-Hexose 1-phosphate <=> alpha-D-Hexose 6-phosphate  (cytosol)
   Genes: WP_003430507.1 or CDM68_RS15815 or CDM68_RS11250 or WP_003427364.1

22. alcohol dehydrogenase (ethanol), EC 1.1.1.1, 1.1.1.71
   Ethanol + NAD+ <=> Acetaldehyde + H+ + NADH  (cytosol)
   Genes: (WP_003425185.1 or CDM68_RS12010 or WP_003427303.1 or CDM68_RS15685 or CDM68_RS15130 or CDM68_RS14955 or WP_003428681.1 or CDM68_RS01990) or (CDM68_RS01990 or WP_003428681.1 or CDM68_RS15130 or CDM68_RS14955 or CDM68_RS15685 or WP_003427303.1 or CDM68_RS12010 or WP_003425185.1)

23. Aldehyde Dehydrogenase (Acetaldehyde, NAD), EC 1.2.1.3, 1.2.1.5
   Acetaldehyde + H2O + NAD+ => Acetate + 2 H+ + NADH  (cytosol)
   Genes: CDM68_RS11340 or WP_003430481.1

24. Acetyl Coenzyme A Synthetase, EC 6.2.1.1
   Acetate + ATP + CoA => Acetyl-CoA + AMP + Diphosphate  (cytosol)

25. pyruvate dehydrogenase (dihydrolipoamide) reversible, EC 2.3.1.12
   S-Acetyldihydrolipoamide + CoA <=> Acetyl-CoA + dihydrolipoamide  (cytosol)
   Genes: CDM68_RS00315

26. pyruvate dehydrogenase (dihydrolipoamide dehydrogenase), EC 1.8.1.4
   dihydrolipoamide + NAD+ => H+ + lipoamide + NADH  (cytosol)
   Genes: CDM68_RS04005 or CDM68_RS00320 or CDM68_RS15155

27. pyruvate dehydrogenase (lipoamide), EC 1.2.4.1
   H+ + lipoamide + Pyruvate => S-Acetyldihydrolipoamide + CO2  (cytosol)

28. 6-phospho-beta-glucosidase, EC 3.2.1.86
   6-Phospho-beta-D-glucosyl-(1,4)-D-glucose + H2O => D-Glucose 6-phosphate + D-glucose  (cytosol)
   Genes: (CDM68_RS15855 or CDM68_RS02095 or WP_003427782.1 or CDM68_RS15795 or WP_003427356.1 or WP_003427369.1 or CDM68_RS15735 or CDM68_RS15555 or WP_003426752.1 or WP_003427277.1 or CDM68_RS15825 or CDM68_RS15640 or CDM68_RS04440 or WP_004453653.1 or CDM68_RS14845) or (WP_004453653.1 or CDM68_RS14845 or CDM68_RS15825 or CDM68_RS15640 or CDM68_RS04440 or CDM68_RS15555 or WP_003426752.1 or WP_003427277.1 or WP_003427356.1 or CDM68_RS15795 or WP_003427369.1 or CDM68_RS15735 or WP_003427782.1 or CDM68_RS02095 or CDM68_RS15855)

29. aldose 1-epimerase (glucose), reversible, EC 5.1.3.3
   beta D-glucose <=> D-glucose  (cytosol)
   Genes: WP_003425783.1

30. Hexokinase (D-Glucose:ATP), EC 2.7.1.1, 2.7.1.2
   ATP + D-glucose => ADP + D-Glucose 6-phosphate + H+  (cytosol)
   Genes: KNZ77_RS12095 [WP_003416574.1]

31. Enolase, EC 4.2.1.11
   D-Glycerate 2-phosphate <=> H2O + Phosphoenolpyruvate  (cytosol)
   Genes: 699037.5.3370_3.peg

32. Pyruvate Kinase, EC 2.7.1.40
   ADP + H+ + Phosphoenolpyruvate => ATP + Pyruvate  (cytosol)
   Genes: 699037.5.3595_36.peg

33. L-Lactate Dehydrogenase, EC 1.1.1.27
   L-lactate + NAD+ <=> H+ + NADH + Pyruvate  (cytosol)
   Genes: (WP_003430565.1 or CDM68_RS11150) or (CDM68_RS11150 or WP_003430565.1)

34. Pyruvate,phosphate dikinase., EC 2.7.9.1
   ATP + phosphate + Pyruvate => AMP + H+ + Phosphoenolpyruvate + Diphosphate  (cytosol)
   Genes: CDM68_RS12365 or WP_021393452.1

35. phosphoenolpyruvate synthase, EC 2.7.9.2
   ATP + H2O + Pyruvate => AMP + 2 H+ + Phosphoenolpyruvate + phosphate  (cytosol)
   Genes: CDM68_RS03125

36. fructose-1-phosphate kinase, EC 2.7.1.56
   ATP + D-Fructose 1-phosphate => ADP + D-Fructose 1,6-bisphosphate + H+  (cytosol)
   Genes: CDM68_RS17845 and (CDM68_RS11615 or WP_021388233.1 or WP_003425808.1 or WP_003430401.1)

37. glucose-1-phosphate adenylyltransferase, EC 2.7.7.27
   ATP + D-Glucose 1-phosphate + H+ => ADP alpha-D-glucoside(2-) + Diphosphate  (cytosol)
   Genes: (CDM68_RS04775 or WP_004453567.1 or WP_004453566.1) and CDM68_RS04780

38. ATPD-glucose 6-phosphotransferase, EC 2.7.1.1
   ATP + beta D-glucose => ADP + beta-D-glucose 6-phosphate + H+  (cytosol)
   Genes: KNZ77_RS12095 [WP_003416574.1]

39. Phosphofructokinase, EC 2.7.1.11
   ATP + D-Tagatose 6-phosphate => ADP + H+ + D-Tagatose 1,6-biphosphate  (cytosol)
   Genes: (CDM68_RS17845 and (WP_003430401.1 or WP_003425808.1 or WP_021388233.1 or CDM68_RS11615)) or (CDM68_RS17540 or WP_009891452.1) or WP_032511681.1

40. D-Glyceraldehyde:NAD+ Oxidoreductase Ec:1.2.1.3
   D-Glyceraldehyde + H2O + NAD+ <=> D-glycerate + 2 H+ + NADH  (cytosol)
   Genes: WP_003430481.1 or CDM68_RS11340

Genes: CDM68_RS02095, CDM68_RS15855, WP_003427356.1, CDM68_RS15795, WP_003427369.1, CDM68_RS15735, WP_003427782.1, CDM68_RS15640, CDM68_RS15825, CDM68_RS04440, CDM68_RS15555, WP_003426752.1, WP_003427277.1, WP_004453653.1, CDM68_RS14845, WP_003430507.1, CDM68_RS15815, CDM68_RS11250, WP_003427364.1, WP_003425185.1, CDM68_RS12010, WP_003427303.1, CDM68_RS15685, CDM68_RS15130, CDM68_RS14955, WP_003428681.1, CDM68_RS01990, CDM68_RS11340, WP_003430481.1, CDM68_RS14315, CDM68_RS08305, CDM68_RS03115, 699037.5.3370_3.peg, 699037.5.3253_5.peg, 699037.5.458_5.peg, 699037.5.1216_9.peg, CDM68_RS17845, CDM68_RS11615, WP_021388233.1, WP_003425808.1, WP_003430401.1, WP_021388288.1, CDM68_RS17005, WP_003425783.1, 699037.5.1918_11.peg, 699037.5.652_12.peg, CDM68_RS04775, WP_004453567.1, WP_004453566.1, CDM68_RS04780, KNZ77_RS12095, WP_003430565.1, CDM68_RS11150, CDM68_RS00315, CDM68_RS04005, CDM68_RS00320, CDM68_RS15155, 699037.5.3596_22.peg, 699037.5.3224_26.peg, CDM68_RS17540, WP_009891452.1, WP_032511681.1, 699037.5.3497_27.peg, 699037.5.3373_30.peg, 699037.5.3371_34.peg, WP_003430697.1, WP_003426512.1, WP_021393310.1, CDM68_RS12365, WP_021393452.1, CDM68_RS03125, 699037.5.3595_36.peg, 699037.5.3372_45.peg